Selenocompound metabolism in an organism or community that the file does not name
Subsystem of 1313.39228 (emmamglass/PATHGENN), a genome-scale metabolic model of an organism or community that the file does not name. It holds 6 reactions and 15 genes.
The model file names no subsystems; reactions are grouped by the subsystem or pathway that their identifiers have in BiGG, VMH, KEGG or MetaCyc, so a group may be only a fragment of its pathway.
Identifiers like cfm:BJL90_12025 are KEGG genes, often of other species, which seem to stand in for this genome's matching genes.

reaction | equation | compartment | EC | gene rule | PMID
rxn23129_c: ATP:selenate adenylyltransferase | Selenate + ATP ⇌ PPi + Adenylylselenate | cytosol | 2.7.7.4 | cfm:BJL90_12025 or fer:FNB15_04195 or gur:Gura_3828 or bvl:BF3285c1_0489 or rpe:RPE_1761 or bob:GN304_01215 | -
rxn32752_c: Hydrogen selenide:NADP+ oxidoreductase | Selenite + 3 NADPH + 4 H+ ⇌ Selenide + 3 H2O + 3 NADP | cytosol | 1.8.1.-, 1.8.1.9 | pasa:BAOM_2122 or std:SPPN_04880 or sphe:GFH32_17950 or msal:DSM43276_02439 or bprc:D521_1445 | -
rxn16213_c: methaneselenol:NADP+ oxidoreductase | Methylselenic acid + 2 NADPH + 3 H+ ⇌ Methaneselenol + 2 H2O + 2 NADP | cytosol | 1.8.1.9 | pasa:BAOM_2122 or std:SPPN_04880 or sphe:GFH32_17950 or msal:DSM43276_02439 or bprc:D521_1445 | -
rxn31264_c: O-phosphorylhomoserine phosphate-lyase (adding selenocysteine) | Selenocysteine + O-Phosphorylhomoserine ⇌ Selenocystathionine + Phosphate | cytosol | 2.5.1.48 | spw:SPCG_1510 | -
rxn03379_c: Selenocystathionine L-homocysteine-lyase (deaminating) | H2O + Selenocystathionine ⇌ NH3 + Pyruvate + Selenohomocysteine | cytosol | 4.4.1.8 | spw:SPCG_1509 | -
rxn16206_c: 5-methyltetrahydropteroyltri-L-glutamate:L-selenohomocysteine Se-methyltransferase | Selenohomocysteine + 5-Methyltetrahydropteroyltri-L-glutamate ⇌ Selenomethionine + Tetrahydropteroyltri-L-glutamate | cytosol | 2.1.1.13, 2.1.1.14 | snt:SPT_0615 or daa:AKL17_2636 | -